One subsystem of 585502.3 (emmamglass/ProbioticsAndWomensHealth), a genome-scale metabolic model of Hallella bergensis DSM 17361: 6 reactions and 6 genes.
The model file names no subsystems; reactions are grouped by the subsystem or pathway that their identifiers have in BiGG, VMH, KEGG or MetaCyc, so a group may be only a fragment of its pathway.
Identifiers like gti:FXF46_10645 are KEGG genes, often of other species, which seem to stand in for this genome's matching genes.

- S-Formylglutathione + H2O <-> GSH + Formate + H+ in the cytosol. S-FORMYLGLUTATHIONE-HYDROLASE-RXN (EC 3.1.2.12), encoded by gti:FXF46_10645.
- NADP + Formate -> NADPH + CO2 in the cytosol. Formate dehydrogenase (NADP+) (EC 1.17.1.10, 1.2.1.43), encoded by psel:GM415_12865.
- H4MPT + L-Serine <-> 5,10-Methylenetetrahydromethanopterin + H2O + Glycine in the cytosol. 5,10-methylenetetrahydromethanopterin:glycine hydroxymethyltransferase (EC 2.1.2.-, 2.1.2.1), encoded by pmz:HMPREF0659_A5624.
- Glycerone-phosphate + Glyceraldehyde3-phosphate <-> D-fructose-1,6-bisphosphate in the cytosol. Fructose-Bisphosphate Aldolase, Putative (EC 4.1.2.13), encoded by pdt:Prede_0276.
- D-fructose-1,6-bisphosphate + H2O <-> Phosphate + D-fructose-6-phosphate in the cytosol. Fructose-1,6-Bisphosphatase, Putative / D-Fructose-1,6-Bisphosphate 1-Phosphohydrolase, Putative / Fbpase, Putative (EC 3.1.3.11), encoded by pdt:Prede_0600.
- ATP + D-fructose-6-phosphate <-> ADP + H+ + D-fructose-1,6-bisphosphate in the cytosol. Phosphofructokinase (EC 2.7.1.11), encoded by pro:HMPREF0669_00277.

Subsystem: Methane metabolism